Pathway: Biosynthesis of nucleotide sugars - Methanobrevibacter intestini G0370_i3
KEGG pathway mine01250
Organism: Methanobrevibacter intestini G0370_i3
Derived from the reference map by orthology, which does not show that the pathway is active here.
Only part of this genome's gene assignments is listed here.
Class: Pathway map

## Reactions
  2,4-Bis(acetamido)-2,4,6-trideoxy-beta-L-altropyranose => Pseudaminic acid. 2,4-Bis(acetamido)-2,4,6-trideoxy-beta-L-altropyranose + Phosphoenolpyruvate + H2O <=> Pseudaminic acid + Orthophosphate (R09841, EC 2.5.1.97). Catalysed by pseudaminic acid synthase: pseI (ACMC9J_01250).
  UDP-glucose <=> UDP-alpha-D-galactose (R00291, EC 5.1.3.2). Catalysed by UDP-glucose 4-epimerase: galE (ACMC9J_00585).

## Modules complete in this genome
  UDP-Galf biosynthesis, UDP-Glc => UDP-Galf (M01004)
